One subsystem of The Consensus Genome-Scale Metabolic Model of Yeast (vttresearch/Comp2GPR), a genome-scale metabolic model of Saccharomyces cerevisiae S288C: 3 reactions.

1. soluble fumarate reductase, EC 1.3.1.6
   FADH2 + fumarate <=> FAD + H+ + succinate  (cytoplasm)
   Evidence: PMID 22672422
   Note: model.S(601,351) curated (PR #222)

2. fumarate reductase (FMN), EC 1.3.1.6
   FMNH2 + fumarate <=> FMN + H+ + succinate  (cytoplasm)
   Evidence: PMID 22672422, 12393208
   Note: MetaNetX ID curated (PR #220) | alternative MetaNetX ID MNXR99636 (PR #220) | model.S(601,767) curated (PR #222)

3. succinate:NAD+ oxidoreductase, EC 1.3.1.6
   fumarate + H+ + NADH => NAD + succinate  (mitochondrion)
   Note: added after new annotation (PR #142) | rxnDirection curated (PR #227)

Subsystem: Cellular response to anaerobic conditions